One subsystem of AGORA2 Enterococcus faecium E0269, a genome-scale metabolic model of Enterococcus faecium E0269, version 2.01: 8 reactions and 7 genes.

- D-Fructose 1-phosphate <=> Dihydroxyacetone phosphate + D-Glyceraldehyde in the cytosol. D-Fructose 1-Phosphate D-Glyceraldehyde-3-Phosphate-Lyase (EC 4.1.2.13), encoded by OGE_RS15975 or OGE_RS08735. Rhea 30854; KEGG R02568; MetaNetX MNXR99460.
- ATP + D-Mannose => ADP + H+ + D-Mannose 6-phosphate in the cytosol. Hexokinase (D-Mannose:ATP) (EC 2.7.1.1, 2.7.1.7), no gene assigned. Rhea 11031; KEGG R01326; MetaNetX MNXR95795.
- D-Mannose 6-phosphate <=> D-Fructose 6-phosphate in the cytosol. Mannose-6-Phosphate Isomerase (EC 5.3.1.8), encoded by OGE_RS14405. KEGG R01819; MetaNetX MNXR101382.
- D-Fructose 6-phosphate + phosphate => Acetyl phosphate + D-Erythrose 4-phosphate + H2O in the cytosol. D-Fructose-6-phosphate D-erythrose-4-phosphate-lyase (EC 4.1.2.22), encoded by OGE_RS06800. MetaNetX MNXR84793.
- D-Mannitol 1-phosphate + NAD+ <=> D-Fructose 6-phosphate + H+ + NADH in the cytosol. mannitol-1-phosphate 5-dehydrogenase (EC 1.1.1.17), encoded by OGE_RS14445. MetaNetX MNXR83262.
- D-Mannose 1-phosphate <=> D-Mannose 6-phosphate in the cytosol. Phosphomannomutase (EC 5.4.2.8), encoded by OGE_RS09190. Rhea 11143; KEGG R01818; MetaNetX MNXR101729.
- ATP + D-Fructose => ADP + D-Fructose 6-phosphate + H+ in the cytosol. Hexokinase (D-Fructose:ATP) (EC 2.7.1.1, 2.7.1.4), no gene assigned. KEGG R00867; MetaNetX MNXR100614.
- H2O + mannotriose (beta-1,4) <=> D-Galactose + Melibiose in the cytosol. Alpha-galactosidase (EC 3.2.1.22), encoded by OGE_RS06475. MetaNetX MNXR79744.

Genes: OGE_RS06800, OGE_RS15975, OGE_RS08735, OGE_RS14445, OGE_RS14405, OGE_RS06475, OGE_RS09190

Subsystem: Fructose and mannose metabolism